Nitrogen metabolism in Escherichia coli B str REL606
Subsystem of AGORA2 Escherichia coli B str REL606, a genome-scale metabolic model of Escherichia coli B str REL606, version 2.01. It holds 7 reactions and 6 genes.

reaction | equation | compartment | EC | gene rule | PMID
carbamate hydro-lyase | Cyanate + H2O -> Carbamate | cytosol | 4.2.1.104 | WP_000616243.1 or ECB_RS01555 | -
carbamate hydro-lyase | Carbamate + 2 H+ <-> CO2 + Ammonium | cytosol | 4.2.1.104 | WP_000616243.1 or ECB_RS01555 | -
Cyanate C-N-lyase | Cyanate + H+ + Bicarbonate <-> Carbamate + CO2 | cytosol | - | WP_000616243.1 or ECB_RS01555 | -
NADH:hydroxylamine oxidoreductase | H2O + NAD+ + Ammonium <-> 2 H+ + Hydroxylamine + NADH | cytosol | - | WP_000458809.1 or ECB_RS04640 | -
nitric oxide dioxygenase | NADH + 2 Nitric oxide + 2 O2 -> H+ + NAD+ + 2 Nitrate | cytosol | 1.14.12.17 | 413997.3.2563_88.peg | -
nitric oxide dioxygenase | NADPH + 2 Nitric oxide + 2 O2 -> H+ + NADP+ + 2 Nitrate | cytosol | 1.14.12.17 | 413997.3.2563_88.peg | -
Ureidoglycolate hydrolase | H2O + 2 H+ + (-)-Ureidoglycolate -> CO2 + glyoxylate + 2 Ammonium | cytosol | 3.5.3.19 | ECB_RS02375 | -